One subsystem of 267747.3 (emmamglass/PATHGENN), a genome-scale metabolic model of Cutibacterium acnes KPA171202: 5 reactions and 6 genes.
The model file names no subsystems; reactions are grouped by the subsystem or pathway that their identifiers have in BiGG, VMH, KEGG or MetaCyc, so a group may be only a fragment of its pathway.
Gene identifiers with a prefix, such as pav:TIA2EST22_03510, appear to be sequence matches in KEGG and can belong to other species.

1. Cytosol Aminopeptidase, EC 3.4.11.1, 3.4.11.2, 3.4.11.23
   R-S-Cysteinylglycine + H2O <=> R-S-Alanine + Glycine  (cytosol)
   Genes: pav:TIA2EST22_03510 or pac:PPA1979 or pac:PPA1627

2. L-cysteinylglycine dipeptidase, EC 3.4.11.1, 3.4.11.2, 3.4.11.23
   Cys-Gly + H2O <=> Glycine + L-Cysteine  (cytosol)
   Genes: pav:TIA2EST22_03510 or pac:PPA1979 or pac:PPA1627

3. Isocitrate Dehydrogenase (Nadp+), EC 1.1.1.42
   NADP + Isocitrate => NADPH + CO2 + 2-Oxoglutarate  (cytosol)
   Genes: pac:PPA1738

4. Glutathione Reductase (Nadph), EC 1.6.4.2, 1.8.1.7
   Oxidized glutathione + NADPH + H+ <=> NADP + 2 GSH  (cytosol)
   Genes: llm:llmg_2331

5. S-adenosylmethioninamine:cadaverine 3-aminopropyltransferase, EC 2.5.1.16
   Cadaverine + S-Adenosylmethioninamine <=> Aminopropylcadaverine + H+ + 5-Methylthioadenosine  (cytosol)
   Genes: pig:EGT29_20385

Genes: pav:TIA2EST22_03510, pac:PPA1979, pac:PPA1627, pac:PPA1738, llm:llmg_2331, pig:EGT29_20385

Subsystem: Glutathione metabolism